One subsystem of A. niger genome-scale model (opencobra/cobratoolbox), a genome-scale metabolic model of an organism or community that the file does not name: 6 reactions.

1. Glycerol-3-phosphate acyltransferase, EC 2.3.1.15
   0.022 Dodecanoyl-[acp] + 0.031 Tetradecanoyl-[acp] + 0.022 Tetradecenoyl-[acp] + 0.214 Hexadecanoyl-[acp] + 0.045 Hexadecenoyl-[acp] + 0.016 Hexadecadienoyl-[acp] + 0.045 Heptadecanoyl-[acp] + 0.08 Octadecanoyl-[acp] + 0.2 Octadecenoyl-[acp] + 0.183 Octadecadienoyl-[acp] + 0.081 Octadecatrienoyl-[acp] + 0.061 Eicosanoyl-[acp] + Glycerol 3-phosphate → Acyl-carrier protein + 1-acyl-sn-glycerol-3-phosphate used for phosphatidylserine  (cytoplasm)

2. 1-acylglycerol-3-phosphate acyltransferase, EC 2.3.1.51
   0.022 Dodecanoyl-[acp] + 0.031 Tetradecanoyl-[acp] + 0.022 Tetradecenoyl-[acp] + 0.214 Hexadecanoyl-[acp] + 0.045 Hexadecenoyl-[acp] + 0.016 Hexadecadienoyl-[acp] + 0.045 Heptadecanoyl-[acp] + 0.08 Octadecanoyl-[acp] + 0.2 Octadecenoyl-[acp] + 0.183 Octadecadienoyl-[acp] + 0.081 Octadecatrienoyl-[acp] + 0.061 Eicosanoyl-[acp] + 1-acyl-sn-glycerol-3-phosphate used for phosphatidylserine → Acyl-carrier protein + Phosphatidate used for phosphatidylserine  (cytoplasm)

3. Cdp-diacylglycerol synthetase (phosphatidate cytidylyltransferase ), EC 2.7.7.41
   CTP + Phosphatidate used for phosphatidylserine ⇌ Pyrophosphate + Cdp-diacylglycerol used for phosphatidylserine  (cytoplasm)

4. Phosphatidylserine synthase, EC 2.7.8.8
   Cdp-diacylglycerol used for phosphatidylserine + L-Serine ⇌ CMP + Phosphatidylserine  (cytoplasm)

5. Glycerol-3-phosphate acyltransferase, EC 2.3.1.15
   0.022 Dodecanoyl-[acp] + 0.031 Tetradecanoyl-[acp] + 0.022 Tetradecenoyl-[acp] + 0.214 Hexadecanoyl-[acp] + 0.045 Hexadecenoyl-[acp] + 0.016 Hexadecadienoyl-[acp] + 0.045 Heptadecanoyl-[acp] + 0.08 Octadecanoyl-[acp] + 0.2 Octadecenoyl-[acp] + 0.183 Octadecadienoyl-[acp] + 0.081 Octadecatrienoyl-[acp] + 0.061 Eicosanoyl-[acp] + Glycerone phosphate → Acyl-carrier protein + 1-acyl-sn-glycerone phosphate used for phosphatidylserine  (cytoplasm)

6. Acyldihydroxyacetonephosphate reductase/ acylglycerone-phosphate reductase, EC 1.1.1.101
   NADPH + 1-acyl-sn-glycerone phosphate used for phosphatidylserine → NADP(+) + 1-acyl-sn-glycerol-3-phosphate used for phosphatidylserine  (cytoplasm)

Subsystem: Phosphatidylserine